L-serine degradation in an organism or community that the file does not name
Subsystem of miBC2022_Anaerocaecibacter_muris_CLA_AA_M11-draft (thh32/MiMiC2), a genome-scale metabolic model of an organism or community that the file does not name. It holds 3 reactions and 1 gene.

1. L-serine ammonia-lyase, EC 4.3.1.19, 4.2.1.16
   L-Serine → Pyruvate + NH3  (cytosol)
   Genes: NODE_2_length_399085_cov_448.486211_361491_360550

2. L-Serine hydro-lyase (deaminating), EC 4.3.1.17, 4.2.1.13
   L-Serine ⇌ H2O + Dehydroalanine  (cytosol)
   Genes: NODE_2_length_399085_cov_448.486211_361491_360550

3. 2-Aminoacrylate aminohydrolase, EC 4.3.1.17, 4.2.1.13
   H2O + Dehydroalanine → Pyruvate + NH3  (cytosol)
   Genes: NODE_2_length_399085_cov_448.486211_361491_360550